UDP-N-acetylmuramoyl-pentapeptide biosynthesis III (meso-diaminopimelate containing) in an organism or community that the file does not name
Subsystem of BL (cumbof/muODE), a genome-scale metabolic model of an organism or community that the file does not name. It holds 7 reactions and 5 genes.

reaction | equation | compartment | EC | gene rule | PMID
Phosphoenolpyruvate:UDP-N-acetyl-D-glucosamine 1-carboxyvinyl-transferase | Phosphoenolpyruvate + UDP-N-acetylglucosamine => Phosphate + UDP-N-acetylglucosamine enolpyruvate | cytosol | 2.5.1.7 | CP001095_1_2386 | -
UDP-N-acetylmuramate:NADP+ oxidoreductase | H+ + NADH + UDP-N-acetylglucosamine enolpyruvate => NAD + UDP-MurNAc | cytosol | 1.3.1.98 | CP001095_1_2314 | -
UDP-N-acetylmuramate:L-alanine ligase (ADP-forming) | ATP + L-Alanine + UDP-MurNAc => Phosphate + H+ + ADP + UDP-N-acetylmuramoyl-L-alanine | cytosol | 6.3.2.8 | CP001095_1_859 | -
UDP-N-acetylmuramate:NADP+ oxidoreductase | H+ + NADPH + UDP-N-acetylglucosamine enolpyruvate => NADP + UDP-MurNAc | cytosol | 1.3.1.98 | CP001095_1_2314 | -
D-AlanineD-Alanine ligase (ADP-forming) | ATP + 2 D-Alanine => Phosphate + H+ + ADP + Ala-Ala | cytosol | 6.3.2.4 | CP001095_1_316 | -
UDP-N-acetylmuramoyl-L-alanyl-D-glutamyl-L-lysine:alanyl-D-alanine ligase (ADP-forming) | ATP + Ala-Ala + UDP-N-acetylmuramoyl-L-alanyl-D-glutamyl-L-lysine => Phosphate + H+ + ADP + UDP-N-acetylmuramoyl-L-alanyl-D-glutamyl-L-lysyl-D-alanyl-D-alanine | cytosol | 6.3.2.10 | CP001095_1_854 | -
UDP-N-acetylmuramoyl-L-alanyl-D-glutamyl-meso-2,6-diaminoheptanedioate:D-alanyl-D-alanine ligase(ADP-forming) | ATP + Ala-Ala + UDP-N-acetylmuramoyl-L-alanyl-D-gamma-glutamyl-meso-2-6-diaminopimelate => Phosphate + H+ + ADP + UDP-N-acetylmuramoyl-L-alanyl-D-glutamyl-6-carboxy-L-lysyl-D-alanyl- D-alanine | cytosol | 6.3.2.10 | CP001095_1_854 | -